One subsystem of Gut microbiome atlas model msp_0387, a genome-scale metabolic model of Firmicutes bacterium CAG:882 (metagenomic species pangenome msp_0387): 9 reactions.
The model file names no subsystems; reactions are grouped by the subsystem or pathway that their identifiers have in BiGG, VMH, KEGG or MetaCyc, so a group may be only a fragment of its pathway.

reaction | equation | compartment | EC | gene rule | PMID
4-hydroxybenzoate,NADH:oxygen oxidoreductase (3-hydroxylating) | NADPH + O2 + H+ + 4-Hydroxybenzoate => H2O + NADP + Protocatechuate | cytosol | 1.14.13.2, 1.14.13.33 | - | -
Protocatechuate:oxygen 3,4-oxidoreductase (decyclizing) | O2 + Protocatechuate => 2 H+ + 3-Carboxy-cis,cis-muconate | cytosol | 1.13.11.3 | - | -
2-Carboxy-2,5-dihydro-5-oxofuran-2-acetate lyase (decyclizing) | 4-Carboxymuconolactone <=> H+ + 3-Carboxy-cis,cis-muconate | cytosol | 5.5.1.2 | - | -
(S)-3-Hydroxybutanoyl-CoA:NADP+ oxidoreductase | NADPH + H+ + Acetoacetyl-CoA => NADP + (S)-3-Hydroxybutyryl-CoA | cytosol | 1.1.1.157 | - | -
4-Carboxymuconolactone carboxy-lyase | H+ + 4-Carboxymuconolactone <=> CO2 + 3-oxoadipate-enol-lactone | cytosol | 4.1.1.44 | - | -
4-Carboxymethylbut-3-en-4-olide enol-lactonohydrolase | H2O + 3-oxoadipate-enol-lactone => H+ + 3-Oxoadipate | cytosol | 3.1.1.24 | - | -
Succinyl-CoA:3-oxoadipate CoA-transferase | Succinyl-CoA + 3-Oxoadipate <=> Succinate + 3-Oxoadipyl-CoA | cytosol | 2.8.3.6 | - | -
2-Pyrone-4,6-dicarboxylate lactonohydrolase | H+ + 4-Carboxy-2-hydroxyhexa-2,4-dienedioate => H2O + 2-Pyrone-4,6-dicarboxylate | cytosol | 3.1.1.57 | - | -
rxn03896 | ATP + CoA + H+ + Hexahydrobenzoic acid => PPi + AMP + Cyclohexane-1-carboxyl-CoA | cytosol | 6.2.1.- | - | -

Subsystem: Benzoate degradation